Glycine, serine and threonine metabolism in an organism or community that the file does not name
Subsystem of 0349f526-7816-4a7d-9967-1f75dd9ff00a (blhansen/GEM_method_review), a genome-scale metabolic model of an organism or community that the file does not name. It holds 3 reactions and 3 genes.
The model file names no subsystems; reactions are grouped by the subsystem or pathway that their identifiers have in BiGG, VMH, KEGG or MetaCyc, so a group may be only a fragment of its pathway.

1. 5-aminolevulinate synthase, EC 2.3.1.37
   glycine + H+ + succinyl-CoA(5-) → 5-aminolevulinic acid + CO2 + coenzyme A(4-)  (mitochondrion)
   Genes: HGNC:396 or HGNC:397 or HGNC:4188

2. glycine oxidase, perixosomal, EC 1.4.3.19, 1.4.3.3
   glycine + H2O + dioxygen → glyoxylate + hydrogen peroxide + ammonium  (peroxisome)

3. 2-Oxobutanoate dehydrogenase, cytosolic
   2-oxobutanoate + coenzyme A(4-) + NAD(1-) → CO2 + NADH(2-) + propionyl-CoA(4-)  (cytoplasm)

Genes: HGNC:396, HGNC:397, HGNC:4188